ethanolamine utilization in Lactobacillus gasseri ATCC 33323 = JCM 1131
Subsystem of Generated by homology with MetaCyc database (JunGeng/Microbiota-D3), a genome-scale metabolic model of Lactobacillus gasseri ATCC 33323 = JCM 1131. It holds 4 reactions and 4 genes.

1. alcohol dehydrogenase;ethanol dehydrogenase;NAD-dependent alcohol dehydrogenase;ethanol:NAD+ oxidoreductase, EC 1.1.1.1
   ethanol + NAD+ <-> acetaldehyde + NADH + H+  (system)
   Genes: adhE

2. acetaldehyde dehydrogenase (acylating);acetaldehyde dehydrogenase (acetylating);acylating aldehyde dehydrogenase, EC 1.2.1.10
   acetaldehyde + CoA + NAD+ <-> acetyl-CoA + NADH + H+  (system)
   Genes: adhE

3. phosphate acetyltransferase;phosphotransacetylase, EC 2.3.1.8
   acetyl-CoA + phosphate <-> acetyl phosphate + CoA  (system)
   Genes: pta

4. acetate kinase, EC 2.7.2.1
   acetate + ATP <-> acetyl phosphate + ADP  (system)
   Genes: LGAS_RS06225 or LGAS_RS02115

Genes: adhE, LGAS_RS06225, LGAS_RS02115, pta